Cysteine and methionine metabolism in Escherichia coli O17:K52:H18 (strain UMN026 / ExPEC)
Subsystem of Path2Models BMID000000141933, a genome-scale metabolic model of Escherichia coli O17:K52:H18 (strain UMN026 / ExPEC). It holds 40 reactions and 29 genes.
The model assigns no subsystems; reactions are grouped by the KEGG pathway of their KEGG reaction, so a group may be only a fragment of its pathway. Arrows are two-way because the pipeline did not curate directions.

1. ATP:L-aspartate 4-phosphotransferase, EC 2.7.2.4
   ATP + L-aspartate(1-) <=> 4-phosphonato-L-aspartic acid(2-) + ADP  (intracellular)
   Genes: ECUMN_0002 or ECUMN_4470 or ECUMN_4557
   KEGG R00480

2. L-Aspartate-4-semialdehyde:NADP+ oxidoreductase (phosphorylating), EC 1.2.1.11
   H(+) + 4-phosphonato-L-aspartic acid(2-) + NADPH <=> L-aspartate 4-semialdehyde + NADP(+) + phosphate  (intracellular)
   Genes: ECUMN_3897
   KEGG R02291

3. L-Homoserine:NAD+ oxidoreductase, EC 1.1.1.3
   H(+) + NADH(2-) + L-aspartate 4-semialdehyde <=> L-homoserine zwitterion + NAD(+)  (intracellular)
   Genes: ECUMN_0002 or ECUMN_4470
   KEGG R01773

4. L-homoserine:NADP+ oxidoreductase, EC 1.1.1.3
   H(+) + L-aspartate 4-semialdehyde + NADPH <=> L-homoserine zwitterion + NADP(+)  (intracellular)
   Genes: ECUMN_0002 or ECUMN_4470
   KEGG R01775

5. Succinyl-CoA:L-homoserine O-succinyltransferase, EC 2.3.1.46
   CoA + O-succinyl-L-homoserinate(1-) <=> L-homoserine zwitterion + succinyl-CoA(5-)  (intracellular)
   Genes: ECUMN_4539
   KEGG R01777

6. 5-Methylthio-5-deoxy-D-ribose-1-phosphate ketol-isomerase, EC 5.3.1.23
   S-methyl-5-thio-alpha-D-ribose 1-phosphate(2-) <=> S-methyl-5-thio-D-ribulose 1-phosphate(2-)  (intracellular)
   Genes: ECUMN_4890
   KEGG R04420

7. ATP:S5-methyl-5-thio-D-ribose 1-phosphotransferase, EC 2.7.1.100
   H(+) + S-methyl-5-thio-alpha-D-ribose 1-phosphate(2-) + ADP <=> ATP + 5-S-methyl-5-thio-alpha-D-ribofuranose  (intracellular)
   Genes: ECUMN_4889
   KEGG R04143

8. Methylthioadenosine methylthioribohydrolase, EC 3.2.2.16, 3.2.2.9
   adenine + 5-S-methyl-5-thio-alpha-D-ribofuranose <=> 5'-S-methyl-5'-thioadenosine + H2O  (intracellular)
   Genes: ECUMN_0157
   KEGG R01401

9. S-adenosylmethioninamine:putrescine 3-aminopropyltransferase, EC 2.5.1.16
   H(+) + spermidine(3+) + 5'-S-methyl-5'-thioadenosine <=> putrescine + S-adenosylmethioninaminium  (intracellular)
   Genes: ECUMN_0118
   KEGG R01920

10. S-adenosyl-L-methionine carboxy-lyase [(5-deoxy-5-adenosyl)(3-aminopropyl)methylsulfonium-forming], EC 4.1.1.50
   H(+) + S-adenosyl-L-methionine <=> CO(2) + S-adenosylmethioninaminium  (intracellular)
   Genes: ECUMN_0117
   KEGG R00178

11. S-adenosylmethioninamine:spermidine 3-aminopropyltransferase, EC 2.5.1.16, 2.5.1.22
   H(+) + 5'-S-methyl-5'-thioadenosine + spermine(4+) <=> spermidine(3+) + S-adenosylmethioninaminium  (intracellular)
   Genes: ECUMN_0118
   KEGG R02869

12. L-cystathionine L-homocysteine-lyase (deaminating; pyruvate-forming), EC 4.4.1.8
   H2O + L-cystathionine dizwitterion <=> homocysteine zwitterion + NH4(+) + pyruvate  (intracellular)
   Genes: ECUMN_1912 or ECUMN_3492
   KEGG R01286

13. 5-Methyltetrahydrofolate:L-homocysteine S-methyltransferase, EC 2.1.1.13, 2.1.1.14
   L-methionine zwitterion + (6S)-5,6,7,8-tetrahydrofolate <=> homocysteine zwitterion + 5-methyltetrahydrofolate(2-)  (intracellular)
   Genes: ECUMN_4545 or ECUMN_4355
   KEGG R00946

14. 5-Methyltetrahydropteroyltri-L-glutamate:L-homocysteine S-methyltransferase, EC 2.1.1.14
   homocysteine zwitterion + 5-methyltetrahydropteroyltri-L-glutamate(4-) <=> tetrahydropteroyltri-L-glutamate(4-) + L-methionine zwitterion  (intracellular)
   Genes: ECUMN_4355 or ECUMN_4545
   KEGG R04405

15. R07396, EC 2.6.1.2, 2.6.1.42, 2.6.1.5, 2.6.1.57, 2.6.1.6, 2.6.1.73
   4-methylthio-2-oxobutanoate + L-glutamate <=> 2-oxoglutarate + L-methionine zwitterion  (intracellular)
   Genes: ECUMN_4588
   KEGG R07396

16. L-cysteate:2-oxoglutarate aminotransferase, EC 2.6.1.1
   2-oxoglutarate + L-cysteate(1-) <=> 3-sulfonatopyruvate(2-) + L-glutamate  (intracellular)
   Genes: ECUMN_1122
   KEGG R02433

17. 3-sulfino-L-alanine:2-oxoglutarate aminotransferase, EC 2.6.1.-, 2.6.1.1
   2-oxoglutarate + 3-sulfino-L-alanine <=> 3-sulfinyl-pyruvate + L-glutamate  (intracellular)
   Genes: ECUMN_1122
   KEGG R02619

18. L-Cysteine:2-oxoglutarate aminotransferase, EC 2.6.1.1, 2.6.1.3
   2-oxoglutarate + L-cysteine zwitterion <=> 3-mercaptopyruvate + L-glutamate  (intracellular)
   Genes: ECUMN_1122
   KEGG R00895

19. 3-Mercaptopyruvate:cyanide sulfurtransferase, EC 2.8.1.2
   pyruvate + trioxidosulfanidosulfate(1-) <=> 3-mercaptopyruvate + HSO(3)(-)  (intracellular)
   Genes: ECUMN_2046 or ECUMN_2841
   KEGG R03105

20. L-cysteine:2-oxoglutarate aminotransferase, EC 2.6.1.1
   2-oxoglutarate + L-cysteine zwitterion <=> 3-mercaptopyruvate + glutamate(1-)  (intracellular)
   Genes: ECUMN_1122
   KEGG R00896

21. O-acetyl-L-homoserine acetate-lyase (L-homocysteine forming), EC 2.5.1.49
   H(+) + thioredoxin + trioxidosulfanidosulfate(1-) + O-acetyl-L-homoserine zwitterion <=> homocysteine zwitterion + thioredoxin disulfide + acetate + HSO(3)(-)  (intracellular)
   Genes: ECUMN_4469
   KEGG R02026

22. O3-acetyl-L-serine:hydrogen-sulfide 2-amino-2-carboxyethyltransferase, EC 2.5.1.47, 2.5.1.49, 2.5.1.65, 4.2.99.8
   acetate + L-cysteine zwitterion <=> O-acetyl-L-serine zwitterion + hydrogen sulfide  (intracellular)
   Genes: ECUMN_2736 or ECUMN_2742
   KEGG R00897

23. acetyl-CoA:L-serine O-acetyltransferase, EC 2.3.1.30
   CoA + O-acetyl-L-serine zwitterion <=> acetyl-CoA(4-) + L-serine  (intracellular)
   Genes: ECUMN_4124
   KEGG R00586

24. L-Serine hydro-lyase, EC 4.3.1.17
   2-aminoacrylic acid + H2O <=> L-serine  (intracellular)
   Genes: ECUMN_2106 or ECUMN_3126 or ECUMN_3596
   KEGG R00590

25. O3-Acetyl-L-serine acetate-lyase (adding hydrogen sulfide), EC 2.5.1.47, 2.5.1.48
   H(+) + S-sulfo-L-cysteine + acetate <=> trioxidosulfanidosulfate(1-) + O-acetyl-L-serine zwitterion  (intracellular)
   Genes: ECUMN_2742
   KEGG R03132

26. O4-succinyl-L-homoserine:hydrogen sulfide S-(3-amino-3-carboxypropyl)transferase, EC 2.5.1.-, 2.5.1.48, 4.2.99.9
   O-succinyl-L-homoserinate(1-) + hydrogen sulfide <=> homocysteine zwitterion + succinate(2-)  (intracellular)
   Genes: ECUMN_4469
   KEGG R01288

27. S-(5-deoxy-D-ribos-5-yl)-L-homocysteine homocysteine-lyase [(4S)-4,5-dihydroxypentan-2,3-dione-forming], EC 4.4.1.21
   homocysteine zwitterion + (S)-4,5-dihydroxypentane-2,3-dione <=> S-(5-deoxy-D-ribos-5-yl)-L-homocysteine zwitterion  (intracellular)
   Genes: ECUMN_3012
   KEGG R01291

28. S-Adenosyl-L-homocysteine homocysteinylribohydrolase, EC 3.2.2.9
   adenine + S-(5-deoxy-D-ribos-5-yl)-L-homocysteine zwitterion <=> S-adenosyl-L-homocysteine + H2O  (intracellular)
   Genes: ECUMN_0157
   KEGG R00194

29. S-Adenosyl-L-methionine:DNA (cytosine-5-)-methyltransferase, EC 2.1.1.37
   H(+) + a DNA 5-methylcytosine + S-adenosyl-L-homocysteine <=> DNA-Cytosines + S-adenosyl-L-methionine  (intracellular)
   Genes: ECUMN_2253
   KEGG R04858

30. ATP:L-methionine S-adenosyltransferase, EC 2.5.1.6
   H2O + ATP + L-methionine zwitterion <=> diphosphate(3-) + S-adenosyl-L-methionine + phosphate  (intracellular)
   Genes: ECUMN_3294
   KEGG R00177

31. S-Adenosyl-L-methionine:L-homocysteine S-methyltransferase, EC 2.1.1.-, 2.1.1.10
   H(+) + S-adenosyl-L-homocysteine + L-methionine zwitterion <=> homocysteine zwitterion + S-adenosyl-L-methionine  (intracellular)
   Genes: ECUMN_4355 or ECUMN_4545
   KEGG R00650

32. Trimethylaminoacetate:L-homosysteine S-methyltransferase, EC 2.1.1.5
   homocysteine zwitterion + betaine <=> N,N-dimethylglycine zwitterion + L-methionine zwitterion  (intracellular)
   Genes: ECUMN_4355 or ECUMN_4545
   KEGG R02821

33. L-Methionine:oxygen oxidoreductase (deaminating), EC 1.4.3.2
   H2O + dioxygen + L-methionine zwitterion <=> NH4(+) + hydrogen peroxide + 4-methylthio-2-oxobutanoate  (intracellular)
   Genes: ECUMN_4588
   KEGG R00648

34. L-Cystine L-Cysteine-lyase (deaminating), EC 4.4.1.1, 4.4.1.8
   H2O + L-cystine zwitterion <=> NH4(+) + pyruvate + 3-disulfanyl-L-alanine zwitterion  (intracellular)
   Genes: ECUMN_1912 or ECUMN_3492
   KEGG R02408

35. D-cysteine sulfide-lyase (deaminating; pyruvate-forming), EC 4.4.1.15
   H2O + D-cysteine zwitterion <=> H(+) + NH4(+) + pyruvate + hydrogen sulfide  (intracellular)
   Genes: ECUMN_2211
   KEGG R01874

36. L-Cysteine hydrogen-sulfide-lyase (deaminating; pyruvate-forming), EC 4.1.99.1, 4.4.1.1, 4.4.1.8
   H2O + L-cysteine zwitterion <=> H(+) + NH4(+) + pyruvate + hydrogen sulfide  (intracellular)
   Genes: ECUMN_1912 or ECUMN_3492
   KEGG R00782

37. O-acetyl-L-homoserine:hydrogen sulfide S-(3-amino-3-carboxypropyl)transferase, EC 2.5.1.49, 4.2.99.10, 4.2.99.8
   O-acetyl-L-homoserine zwitterion + hydrogen sulfide <=> homocysteine zwitterion + acetate  (intracellular)
   Genes: ECUMN_4469
   KEGG R01287

38. O-Acetyl-L-homoserine succinate-lyase (adding cysteine), EC 2.5.1.48, 2.5.1.49, 4.2.99.9
   H(+) + acetate + L-cystathionine dizwitterion <=> L-cysteine zwitterion + O-acetyl-L-homoserine zwitterion  (intracellular)
   Genes: ECUMN_4469
   KEGG R03217

39. O-Succinyl-L-homoserine succinate-lyase (adding cysteine), EC 2.5.1.48, 4.2.99.9
   H(+) + succinate(2-) + L-cystathionine dizwitterion <=> L-cysteine zwitterion + O-succinyl-L-homoserinate(1-)  (intracellular)
   Genes: ECUMN_4469
   KEGG R03260

40. O-Succinyl-L-homoserine succinate-lyase (deaminating; 2-oxobutanoate-forming), EC 2.5.1.48, 4.2.99.9
   H(+) + H2O + O-succinyl-L-homoserinate(1-) <=> 2 H(+) + NH4(+) + 2-oxobutanoate + succinate(2-)  (intracellular)
   Genes: ECUMN_4469
   KEGG R00999

Genes: ECUMN_0002, ECUMN_4470, ECUMN_4557, ECUMN_3897, ECUMN_4588, ECUMN_4890, ECUMN_4889, ECUMN_0157, ECUMN_0118, ECUMN_0117, ECUMN_4545, ECUMN_4355, ECUMN_1912, ECUMN_3492, ECUMN_3294, ECUMN_2253, ECUMN_3012, ECUMN_4469, ECUMN_2736, ECUMN_2742, ECUMN_4124, ECUMN_2106, ECUMN_3126, ECUMN_3596, ECUMN_1122, ECUMN_2211, ECUMN_2046, ECUMN_2841, ECUMN_4539